One subsystem of output_orthofinder_from_ec042 (PaulineGHG/aucomana), a genome-scale metabolic model of an organism or community that the file does not name: 3 reactions and 4 genes.

1. ferrochelatase
   protoheme + 2 H+ <=> protoporphyrin IX + Fe2+  (cytosol)
   Genes: EcHS_A0552

2. uroporphyrinogen decarboxylase
   uroporphyrinogen-III + 4 H+ => coproporphyrinogen III + 4 CO2  (cytosol)
   Genes: EcHS_A4231

3. oxygen-independent coproporphyrinogen III oxidase
   2 S-adenosyl-L-methionine + coproporphyrinogen III => protoporphyrinogen IX + 2 CO2 + 2 L-methionine + 2 5'-deoxyadenosine  (cytosol)
   Genes: (EcHS_A3115) or (EcHS_A4092)

Genes: EcHS_A3115, EcHS_A4092, EcHS_A0552, EcHS_A4231

Subsystem: heme b biosynthesis II (oxygen-independent)